Nucleotide Salvage Pathway in an organism or community that the file does not name
Subsystem of B_uniformis_HM_715 (behzadk/ParaGEM), a genome-scale metabolic model of an organism or community that the file does not name. It holds 85 reactions and 41 genes.
The model file names no subsystems; reactions are grouped by the subsystem or pathway that their identifiers have in BiGG, VMH, KEGG or MetaCyc, so a group may be only a fragment of its pathway.

1. Adenylate kinase, EC 2.7.4.3
   AMP + ATP <=> 2 ADP  (cytosol)
   Genes: EIY74767_1

2. Adentylate kinase (GTP), EC 2.7.4.4
   AMP + GTP <=> ADP + GDP  (cytosol)
   Genes: EIY74767_1 or EIY81338_1

3. AMP nucleosidase, EC 3.2.2.4
   AMP + H2O => Adenine + Alpha-D-Ribose 5-phosphate  (cytosol)
   Genes: EIY71267_1

4. Adenine phosphoribosyltransferase, EC 2.4.2.8
   Adenine + 5-Phospho-alpha-D-ribose 1-diphosphate => AMP + Diphosphate  (cytosol)
   Genes: EIY78247_1

5. Purine-nucleoside phosphorylase (Adenosine), EC 2.4.2.1
   Adenosine + Phosphate <=> Adenine + Alpha-D-Ribose 1-phosphate  (cytosol)
   Genes: EIY73851_1 or EIY74226_1

6. Purine-nucleoside phosphorylase (Deoxyadenosine), EC 2.4.2.1
   Deoxyadenosine + Phosphate <=> 2-Deoxy-D-ribose 1-phosphate + Adenine  (cytosol)
   Genes: EIY73851_1 or EIY74226_1

7. Deoxyuridine phosphorylase, EC 2.4.2.4
   Deoxyuridine + Phosphate <=> 2-Deoxy-D-ribose 1-phosphate + Uracil  (cytosol)
   Genes: EIY73851_1 or EIY74226_1

8. Purine-nucleoside phosphorylase (Deoxyguanosine), EC 2.4.2.4
   Deoxyguanosine + Phosphate <=> 2-Deoxy-D-ribose 1-phosphate + Guanine  (cytosol)
   Genes: EIY73851_1 or EIY74226_1

9. Purine-nucleoside phosphorylase (Deoxyinosine), EC 2.4.2.4
   Deoxyinosine + Phosphate <=> 2-Deoxy-D-ribose 1-phosphate + Hypoxanthine  (cytosol)
   Genes: EIY73851_1 or EIY74226_1

10. Hypoxanthine phosphoribosyltransferase (Hypoxanthine), EC 2.4.2.8
   Hypoxanthine + 5-Phospho-alpha-D-ribose 1-diphosphate => IMP + Diphosphate  (cytosol)
   Genes: EIY74768_1

11. 5'-nucleotidase (IMP), EC 3.1.3.5
   H2O + IMP => Inosine + Phosphate  (cytosol)
   Genes: EIY75251_1

12. Purine-nucleoside phosphorylase (Inosine), EC 2.4.2.15
   Inosine + Phosphate <=> Hypoxanthine + Alpha-D-Ribose 1-phosphate  (cytosol)
   Genes: EIY73851_1 or EIY74226_1

13. Purine-nucleoside phosphorylase (Guanosine), EC 2.4.2.15
   Guanosine + Phosphate <=> Guanine + Alpha-D-Ribose 1-phosphate  (cytosol)
   Genes: EIY73851_1 or EIY74226_1

14. Guanine phosphoribosyltransferase, EC 2.4.2.8
   Guanine + 5-Phospho-alpha-D-ribose 1-diphosphate => GMP + Diphosphate  (cytosol)
   Genes: EIY74768_1

15. Guanylate kinase (GMP:ATP), EC 2.7.4.8
   ATP + GMP <=> ADP + GDP  (cytosol)
   Genes: EIY81338_1

16. 5'-nucleotidase (GMP), EC 3.1.3.5
   GMP + H2O => Guanosine + Phosphate  (cytosol)
   Genes: EIY73001_1 or EIY75251_1

17. Purine-nucleoside phosphorylase (Xanthosine), EC 2.4.2.1
   Phosphate + Xanthosine <=> Alpha-D-Ribose 1-phosphate + Xanthine  (cytosol)
   Genes: EIY73851_1 or EIY74226_1

18. Pyrimidine-nucleoside phosphorylase (uracil), EC 2.4.2.3
   Phosphate + Uridine <=> Alpha-D-Ribose 1-phosphate + Uracil  (cytosol)
   Genes: EIY73851_1

19. Uracil phosphoribosyltransferase, EC 2.4.2.9
   5-Phospho-alpha-D-ribose 1-diphosphate + Uracil => Diphosphate + UMP  (cytosol)
   Genes: EIY77453_1

20. 5'-nucleotidase (UMP), EC 3.1.3.5
   H2O + UMP => Phosphate + Uridine  (cytosol)
   Genes: EIY71384_1 or EIY73001_1 or EIY75251_1 or EIY75577_1

21. Uridine kinase  ATPUridine, EC 2.7.1.48
   ATP + Uridine => ADP + H+ + UMP  (cytosol)
   Genes: EIY76749_1 or EIY81185_1

22. UMP kinase, EC 2.7.4.4
   ATP + UMP <=> ADP + UDP  (cytosol)
   Genes: EIY74545_1 or EIY75408_1 or EIY80383_1

23. Uridine kinase (GTP:Uridine), EC 2.7.1.48
   GTP + Uridine => GDP + H+ + UMP  (cytosol)
   Genes: EIY76749_1 or EIY81185_1

24. Xanthine dehydrogenase, EC 1.17.1.4
   H2O + NAD+ + Xanthine => H+ + NADH + Urate  (cytosol)

25. Xanthine phosphoribosyltransferase, EC 2.4.2.8
   5-Phospho-alpha-D-ribose 1-diphosphate + Xanthine => Diphosphate + Xanthosine 5'-phosphate  (cytosol)

26. 5'-nucleotidase (XMP), EC 3.1.3.5
   H2O + Xanthosine 5'-phosphate => Phosphate + Xanthosine  (cytosol)
   Genes: EIY73001_1 or EIY75251_1

27. Ap4A synthetase, EC 2.7.7
   2 ATP + H+ => P1,P4-Bis(5'-adenosyl) tetraphosphate + Diphosphate  (cytosol)
   Genes: EIY80412_1

28. Ap4A hydrolase, EC 3.6.1.41
   P1,P4-Bis(5'-adenosyl) tetraphosphate + H2O => 2 ADP + 2 H+  (cytosol)

29. ATP amine hydrolysis (spontaneous), EC 3.5.4.18
   ATP + H+ + H2O => ITP + Ammonium  (cytosol)
   Genes: none (spontaneous)

30. Adentylate kinase (ITP)
   AMP + ITP <=> ADP + IDP  (cytosol)
   Genes: EIY74767_1

31. Nucleoside-triphosphatase (ITP), EC 3.6.1.5
   H2O + ITP => H+ + IDP + Phosphate  (cytosol)
   Genes: EIY75406_1

32. Nucleoside triphosphate pyrophosphorylase (itp), EC 3.6.1.8
   H2O + ITP => H+ + IMP + Diphosphate  (cytosol)
   Genes: EIY78053_1 or EIY81268_1

33. Cytosine deaminase, EC 3.5.4.1
   Cytosine + H+ + H2O => Ammonium + Uracil  (cytosol)
   Genes: EIY75201_1

34. Cytidylate kinase (CMP), EC 2.7.4.25
   ATP + CMP <=> ADP + CDP  (cytosol)
   Genes: EIY74545_1 or EIY80383_1

35. Ribonucleoside-diphosphate reductase (CDP), EC 1.17.4.1
   CDP + Reduced thioredoxin => DCDP + H2O + Oxidized thioredoxin  (cytosol)
   Genes: EIY73174_1 or EIY75206_1 or EIY80450_1

36. Cytidylate kinase (dCMP), EC 2.7.4.25
   ATP + DCMP <=> ADP + DCDP  (cytosol)
   Genes: EIY80383_1

37. Diguanylate cyclase
   2 GTP => 2 Diphosphate + Cyclic diguanosine monophosphate  (cytosol)
   Genes: EIY70392_1 or EIY75925_1 or EIY76228_1 or EIY77284_1 or EIY77357_1 or EIY80466_1

38. GTP amine hydrolysis (spontaneous)
   GTP + H+ + H2O => Ammonium + XTP  (cytosol)
   Genes: none (spontaneous)

39. Nucleoside triphosphate pyrophosphorylase (xtp), EC 3.6.1.66
   H2O + XTP => H+ + Diphosphate + Xanthosine 5'-phosphate  (cytosol)
   Genes: EIY78053_1

40. Linear diguanylate phosphodiesterase
   H2O + 5-Phosphoguanylyl(3->5)guanosine => 2 GMP + H+  (cytosol)

41. Nicotinate-nucleotide adenylyltransferase, EC 2.7.7.18
   ATP + H+ + Nicotinate D-ribonucleotide <=> Deamino-NAD+ + Diphosphate  (cytosol)
   Genes: EIY81336_1

42. 5'-nucleotidase (CMP), EC 3.1.3.91
   CMP + H2O => Cytidine + Phosphate  (cytosol)
   Genes: EIY73001_1 or EIY75251_1

43. Cytidine deaminase, EC 3.5.4.5
   Cytidine + H+ + H2O => Ammonium + Uridine  (cytosol)
   Genes: EIY70499_1

44. ATP:cytidine 5'-phosphotransferase, EC 2.7.1.48
   ATP + Cytidine => ADP + CMP + H+  (cytosol)
   Genes: EIY81185_1

45. Cytidine kinase (GTP), EC 2.7.1.48
   Cytidine + GTP => CMP + GDP + H+  (cytosol)
   Genes: EIY76749_1 or EIY81185_1

46. 5'-nucleotidase (AMP), EC 3.1.3.5
   AMP + H2O => Adenosine + Phosphate  (cytosol)
   Genes: EIY73001_1 or EIY75251_1

47. Adenosine kinase, EC 2.7.1.74
   Adenosine + ATP => ADP + AMP + H+  (cytosol)
   Genes: EIY74767_1 or EIY76726_1

48. Nucleoside-triphosphatase (GTP), EC 3.6.5.6
   GTP + H2O => GDP + H+ + Phosphate  (cytosol)
   Genes: EIY75406_1

49. Nucleoside-triphosphatase (CTP), EC 3.6.1.5
   CTP + H2O => CDP + H+ + Phosphate  (cytosol)
   Genes: EIY75406_1

50. Nucleoside triphosphate pyrophosphorylase (gtp), EC 3.6.1.8
   GTP + H2O => GMP + H+ + Diphosphate  (cytosol)
   Genes: EIY81268_1

51. Nucleoside triphosphate pyrophosphorylase (ctp), EC 3.6.1.8
   CTP + H2O => CMP + H+ + Diphosphate  (cytosol)
   Genes: EIY81268_1

52. Nucleoside triphosphate pyrophosphorylase (atp), EC 3.6.1.8
   ATP + H2O => AMP + H+ + Diphosphate  (cytosol)
   Genes: EIY81268_1

53. Pyruvate kinase(2), EC 2.7.1.40
   H+ + Phosphoenolpyruvate + UDP => Pyruvate + UTP  (cytosol)

54. Nucleoside triphosphate pyrophosphorylase (utp), EC 3.6.1.8
   H2O + UTP => H+ + Diphosphate + UMP  (cytosol)
   Genes: EIY81268_1

55. Ribonucleoside triphosphate reductase  UTP, EC 1.17.4.2
   Reduced thioredoxin + UTP => DUTP + H2O + Oxidized thioredoxin  (cytosol)
   Genes: EIY70428_1

56. DUTP diphosphatase, EC 3.6.1.23
   DUTP + H2O => DUMP + H+ + Diphosphate  (cytosol)
   Genes: EIY76806_1 or EIY81268_1

57. 5'-nucleotidase (dUMP), EC 3.1.3.89
   DUMP + H2O => Deoxyuridine + Phosphate  (cytosol)
   Genes: EIY71384_1 or EIY73001_1 or EIY75251_1 or EIY75577_1

58. Deoxyuridine kinase (ATP:Deoxyuridine), EC 2.7.1.21
   ATP + Deoxyuridine => ADP + DUMP + H+  (cytosol)
   Genes: EIY75573_1

59. Thymidylate synthase, EC 2.1.1.45
   DUMP + 5,10-Methylenetetrahydrofolate => 7,8-Dihydrofolate + DTMP  (cytosol)
   Genes: EIY80586_1

60. DTMP kinase, EC 2.7.4.9
   ATP + DTMP <=> ADP + DTDP  (cytosol)

61. Nucleoside-diphosphate kinase (ATP:dTDP), EC 2.7.4.6
   ATP + DTDP <=> ADP + DTTP  (cytosol)

62. Nucleoside triphosphate pyrophosphorylase (dttp), EC 3.6.1.19
   DTTP + H2O => DTMP + H+ + Diphosphate  (cytosol)
   Genes: EIY81268_1

63. 5'-nucleotidase (dTMP), EC 3.1.3.89
   DTMP + H2O => Phosphate + Thymidine  (cytosol)
   Genes: EIY71384_1 or EIY73001_1 or EIY75251_1 or EIY75577_1

64. Thymidine kinase (ATP:thymidine), EC 2.7.1.21
   ATP + Thymidine => ADP + DTMP + H+  (cytosol)
   Genes: EIY75573_1

65. Uridylate kinase (dUMP), EC 2.7.4.9
   ATP + DUMP <=> ADP + DUDP  (cytosol)
   Genes: EIY80383_1

66. Ribonucleoside-diphosphate reductase (ADP), EC 1.17.4.1
   ADP + Reduced thioredoxin => DADP + H2O + Oxidized thioredoxin  (cytosol)
   Genes: EIY73174_1 or EIY75206_1 or EIY80450_1

67. Deoxyadenylate kinase, EC 2.7.4.3
   ATP + DAMP <=> ADP + DADP  (cytosol)
   Genes: EIY74767_1 or EIY80568_1

68. Ribonucleoside-diphosphate reductase (GDP), EC 1.17.4.1
   GDP + Reduced thioredoxin => DGDP + H2O + Oxidized thioredoxin  (cytosol)
   Genes: EIY73174_1 or EIY75206_1 or EIY80450_1

69. Deoxyguanylate kinase (dGMP:ATP), EC 2.7.4.8
   ATP + DGMP <=> ADP + DGDP  (cytosol)
   Genes: EIY81338_1

70. Ribonucleoside-diphosphate reductase (UDP), EC 1.17.4.1
   Reduced thioredoxin + UDP => DUDP + H2O + Oxidized thioredoxin  (cytosol)
   Genes: EIY73174_1 or EIY75206_1 or EIY80450_1

71. Ribonucleoside triphosphate reductase  ATP, EC 1.17.4.2
   ATP + Reduced thioredoxin => DATP + H2O + Oxidized thioredoxin  (cytosol)
   Genes: EIY70428_1

72. DATP amine hydrolysis (spontaneous)
   DATP + H+ + H2O => DITP + Ammonium  (cytosol)
   Genes: none (spontaneous)

73. Nucleoside triphosphate pyrophosphorylase (ditp), EC 3.6.1.66
   DITP + H2O => DIMP + H+ + Diphosphate  (cytosol)
   Genes: EIY78053_1 or EIY81268_1

74. 5'-nucleotidase (dIMP)
   DIMP + H2O => Deoxyinosine + Phosphate  (cytosol)

75. Nucleoside triphosphate pyrophosphorylase (datp), EC 3.6.1.19
   DATP + H2O => DAMP + H+ + Diphosphate  (cytosol)
   Genes: EIY81268_1

76. 5'-nucleotidase (dAMP), EC 3.1.3.89
   DAMP + H2O => Deoxyadenosine + Phosphate  (cytosol)
   Genes: EIY73001_1 or EIY75251_1

77. Ribonucleoside triphosphate reductase  GTP, EC 1.17.4.2
   GTP + Reduced thioredoxin => DGTP + H2O + Oxidized thioredoxin  (cytosol)
   Genes: EIY70428_1

78. Nucleoside triphosphate pyrophosphorylase (dgtp), EC 3.6.1.19
   DGTP + H2O => DGMP + H+ + Diphosphate  (cytosol)
   Genes: EIY81268_1

79. 5'-nucleotidase (dGMP), EC 3.1.3.89
   DGMP + H2O => Deoxyguanosine + Phosphate  (cytosol)
   Genes: EIY73001_1 or EIY75251_1

80. Nucleoside triphosphate tripolyhydrolase, EC 3.1.5.1
   DGTP + H2O => Deoxyguanosine + Inorganic triphosphate  (cytosol)
   Genes: EIY76805_1

81. Ribonucleoside triphosphate reductase  CTP, EC 1.17.4.2
   CTP + Reduced thioredoxin => DCTP + H2O + Oxidized thioredoxin  (cytosol)
   Genes: EIY70428_1

82. DCTP deaminase, EC 3.5.4.13
   DCTP + H+ + H2O => DUTP + Ammonium  (cytosol)
   Genes: EIY74528_1

83. Nucleoside triphosphate pyrophosphorylase (dctp), EC 3.6.1.65
   DCTP + H2O => DCMP + H+ + Diphosphate  (cytosol)
   Genes: EIY81268_1

84. 5'-nucleotidase (dCMP), EC 3.1.3.89
   DCMP + H2O => Deoxycytidine + Phosphate  (cytosol)
   Genes: EIY73001_1 or EIY75251_1

85. Deoxycytidine deaminase, EC 3.5.4.5
   Deoxycytidine + H+ + H2O => Deoxyuridine + Ammonium  (cytosol)
   Genes: EIY70499_1